iCN718 strain model 470.1288: Arginine and proline metabolism
Organism: Acinetobacter baumannii strain 470.1288
18 reactions and 13 genes.

1. Arginine succinyltransferase (AST), EC 2.3.1.109
   L-Arginine + Succinyl-CoA -> CoA + H+ + N2-Succinyl-L-arginine  (cytosol)
   Genes: ABAYE0353

2. Succinylarginine dihydrolase (SADH), EC 3.5.3.23
   2 H2O + 2 H+ + N2-Succinyl-L-arginine -> CO2 + 2 Ammonium + N2-Succinyl-L-ornithine  (cytosol)
   Genes: ABAYE0355

3. Succinylornithine transaminase (SOTA), EC 2.6.1.81
   2-Oxoglutarate + N2-Succinyl-L-ornithine -> L-Glutamate + N2-Succinyl-L-glutamate 5-semialdehyde  (cytosol)
   Genes: ABAYE0352

4. P5CCD
   L-Glutamate + H+ + NADH -> L-Glutamate 5-semialdehyde + NAD+ + Phosphate  (cytosol)
   Genes: putA [ABAYE2108]

5. Succinylglutamic semialdehyde dehydrogenase (SGSAD), EC 1.2.1.71
   H2O + NAD+ + N2-Succinyl-L-glutamate 5-semialdehyde -> 2 H+ + NADH + N2-Succinyl-L-glutamate  (cytosol)
   Genes: ABAYE0354

6. Succinylglutamate desuccinylase (SGDS), EC 3.5.1.96
   H2O + N2-Succinyl-L-glutamate -> L-Glutamate + Succinate  (cytosol)
   Genes: ABAYE0356

7. Arginyl-tRNA synthetase (ARGTRS), EC 6.1.1.19
   L-Arginine + ATP C10H12N5O13P3 + TRNA(Arg) <-> AMP C10H12N5O7P + L-Arginyl-tRNA(Arg) + Diphosphate  (cytosol)
   Genes: ABAYE3732

8. Proline dehydrogenase (PROD2), EC 1.5.-.-, 1.5.99.8
   FAD + L-Proline -> 1-Pyrroline-5-carboxylate + FADH2 + H+  (cytosol)
   Genes: putA [ABAYE2108]

9. 1-pyrroline-5-carboxylate dehydrogenase (P5CD), EC 1.2.1.88, 1.5.1.12
   1-Pyrroline-5-carboxylate + 2 H2O + NAD+ -> L-Glutamate + H+ + NADH  (cytosol)
   Genes: putA [ABAYE2108]

10. Prolyl-tRNA synthetase (PROTRS), EC 6.1.1.15
   ATP C10H12N5O13P3 + L-Proline + TRNA(Pro) -> AMP C10H12N5O7P + Diphosphate + L-Prolyl-tRNA(Pro)  (cytosol)
   Genes: ABAYE0663

11. L-1-pyrroline-3-hydroxy-5-carboxylate dehydrogenase (PHCD), EC 1.2.1.88, 1.5.1, 1.5.1.12
   L 1 Pyrroline 3 hydroxy 5 carboxylate C5H6NO3 + 2 H2O + NAD+ -> L erythro 4 Hydroxyglutamate C5H8NO5 + H+ + NADH  (cytosol)
   Genes: putA [ABAYE2108]

12. L erythro 4 Hydroxyglutamate2 oxoglutarate aminotransferase (EHGLAT), EC 2.6.1.23
   2-Oxoglutarate + L erythro 4 Hydroxyglutamate C5H8NO5 -> 4 Hydroxy 2 oxoglutarate C5H4O6 + L-Glutamate  (cytosol)
   Genes: ABAYE0951

13. P5CDEG
   L erythro 4 Hydroxyglutamate C5H8NO5 + NAD+ <-> L 4 Hydroxyglutamate semialdehyde + NADH  (cytosol)
   Genes: putA [ABAYE2108]

14. PY5CCR
   L 1 Pyrroline 3 hydroxy 5 carboxylate C5H6NO3 + NADH -> Trans 4 Hydroxy L proline + NAD+  (cytosol)
   Genes: ABAYE2533 or ABAYE3151

15. PY5CCR2
   L 1 Pyrroline 3 hydroxy 5 carboxylate C5H6NO3 + NADPH -> Trans 4 Hydroxy L proline + NADP+  (cytosol)
   Genes: ABAYE2533 or ABAYE3151

16. PY5CDHE
   L 1 Pyrroline 3 hydroxy 5 carboxylate C5H6NO3 + 2 H2O + NADP+ -> L erythro 4 Hydroxyglutamate C5H8NO5 + H+ + NADPH  (cytosol)
   Genes: putA [ABAYE2108]

17. CADH
   Creatinine + H2O <-> Sarcosine + Urea CH4N2O  (cytosol)
   Genes: p3ABAYE0029

18. PROR
   L-Proline <-> D-Proline  (cytosol)
   Genes: ABAYE2385

Genes: ABAYE0353, ABAYE3732, putA, ABAYE0663, ABAYE0951, ABAYE0354, ABAYE0352, ABAYE0356, ABAYE0355, ABAYE2533, ABAYE3151, p3ABAYE0029, ABAYE2385